Transport, periplasmatic in Escherichia coli KTE69 (part 1 of 5)
Subsystem of AGORA2 Escherichia coli KTE69, a genome-scale metabolic model of Escherichia coli KTE69, version 2.01. It holds 1151 reactions.

1. 1,5-Diaminopentane diffusion extracellular to periplasm
   1,5-Diaminopentane [extracellular space] <-> 1,5-Diaminopentane [periplasm]

2. Lysine/Cadaverine antiporter, periplasmatic
   1,5-Diaminopentane [cytosol] + H+ [periplasm] + L-lysine [periplasm] <-> 1,5-Diaminopentane [periplasm] + H+ [cytosol] + L-lysine [cytosol]

3. L-lysine reversible transport via proton symport, periplasmatic
   H+ [periplasm] + L-lysine [periplasm] <-> H+ [cytosol] + L-lysine [cytosol]

4. L-lysine transport out via proton antiport (cytoplasm to extracellular), periplasmatic
   H+ [periplasm] + L-lysine [cytosol] -> H+ [cytosol] + L-lysine [periplasm]

5. L-lysine diffusion extracellular to periplasm
   L-lysine [extracellular space] <-> L-lysine [periplasm]

6. 1,5-Diaminopentane (cadaverine) export, periplasmatic
   1,5-Diaminopentane [cytosol] -> 1,5-Diaminopentane [periplasm]

7. 1-hydroxy S-ibuprofen-glucuronide diffusion extracellular to periplasm
   1-hydroxy S-ibuprofen-glucuronide [extracellular space] <-> 1-hydroxy S-ibuprofen-glucuronide [periplasm]

8. Glucuronate transport in via proton symport (in),1-hydroxy S-ibuprofen-glucuronide, periplasmatic
   1-hydroxy S-ibuprofen-glucuronide [periplasm] + H+ [periplasm] -> 1-hydroxy S-ibuprofen-glucuronide [cytosol] + H+ [cytosol]

9. beta-glucuronidase reaction product export,1-hydroxy S-ibuprofen, periplasmatic
   1-hydroxy S-ibuprofen [cytosol] -> 1-hydroxy S-ibuprofen [periplasm]

10. 1-hydroxy S-ibuprofen diffusion extracellular to periplasm
   1-hydroxy S-ibuprofen [extracellular space] <-> 1-hydroxy S-ibuprofen [periplasm]

11. 1-OH-midazolam-glucuronide diffusion extracellular to periplasm
   1-OH-midazolam-glucuronide [extracellular space] <-> 1-OH-midazolam-glucuronide [periplasm]

12. Glucuronate transport in via proton symport 1-OH-midazolam-glucuronide, periplasmatic
   1-OH-midazolam-glucuronide [periplasm] + H+ [periplasm] -> 1-OH-midazolam-glucuronide [cytosol] + H+ [cytosol]

13. beta-glucuronidase reaction product export 1-OH-midazolam, periplasmatic
   1-OH-midazolam [cytosol] -> 1-OH-midazolam [periplasm]

14. 1-OH-midazolam diffusion extracellular to periplasm
   1-OH-midazolam [extracellular space] <-> 1-OH-midazolam [periplasm]

15. 2-Dehydro-3-deoxy-D-gluconate diffusion extracellular to periplasm
   2-Dehydro-3-deoxy-D-gluconate [extracellular space] <-> 2-Dehydro-3-deoxy-D-gluconate [periplasm]

16. 2-dehydro-3-deoxy-D-gluconate transport via proton symport, reversible, periplasmatic
   2-Dehydro-3-deoxy-D-gluconate [periplasm] + H+ [periplasm] <-> 2-Dehydro-3-deoxy-D-gluconate [cytosol] + H+ [cytosol]

17. 2-Demethylmenaquinone 8 diffusion extracellular to periplasm
   2-Demethylmenaquinone 8 [extracellular space] <-> 2-Demethylmenaquinone 8 [periplasm]

18. 2-Demethylmenaquinone 8 uptake via ABC transporter, periplasmatic
   2-Demethylmenaquinone 8 [periplasm] + ATP [cytosol] + H2O [cytosol] -> 2-Demethylmenaquinone 8 [cytosol] + ADP [cytosol] + H+ [cytosol] + phosphate [cytosol]

19. 2-hydroxy-atorvastatin-acyl-glucuronide diffusion extracellular to periplasm
   2-hydroxy-atorvastatin-acyl-glucuronide [extracellular space] <-> 2-hydroxy-atorvastatin-acyl-glucuronide [periplasm]

20. Glucuronate transport in via proton symport 2-hydroxy-atorvastatin-acyl-glucuronide, periplasmatic
   2-hydroxy-atorvastatin-acyl-glucuronide [periplasm] + H+ [periplasm] -> 2-hydroxy-atorvastatin-acyl-glucuronide [cytosol] + H+ [cytosol]

21. beta-glucuronidase reaction product export 2-hydroxy-atorvastatin-acid / ortho-hydroxy-atorvastatin acid, periplasmatic
   2-hydroxy-atorvastatin-acid / ortho-hydroxy-atorvastatin acid [cytosol] -> 2-hydroxy-atorvastatin-acid / ortho-hydroxy-atorvastatin acid [periplasm]

22. 2-hydroxy-atorvastatin-acid / ortho-hydroxy-atorvastatin acid diffusion extracellular to periplasm
   2-hydroxy-atorvastatin-acid / ortho-hydroxy-atorvastatin acid [extracellular space] <-> 2-hydroxy-atorvastatin-acid / ortho-hydroxy-atorvastatin acid [periplasm]

23. 2-hydroxy-atorvastatin-lactone-glucuronide diffusion extracellular to periplasm
   2-hydroxy-atorvastatin-lactone-glucuronide [extracellular space] <-> 2-hydroxy-atorvastatin-lactone-glucuronide [periplasm]

24. Glucuronate transport in via proton symport 2-hydroxy-atorvastatin-lactone-glucuronide, periplasmatic
   2-hydroxy-atorvastatin-lactone-glucuronide [periplasm] + H+ [periplasm] -> 2-hydroxy-atorvastatin-lactone-glucuronide [cytosol] + H+ [cytosol]

25. beta-glucuronidase reaction product export 2-hydroxy-atorvastatin-lactone / ortho-hydroxy-atorvastatin lactone, periplasmatic
   2-hydroxy-atorvastatin-lactone / ortho-hydroxy-atorvastatin lactone [cytosol] -> 2-hydroxy-atorvastatin-lactone / ortho-hydroxy-atorvastatin lactone [periplasm]

26. 2-hydroxy-atorvastatin-lactone / ortho-hydroxy-atorvastatin lactone diffusion extracellular to periplasm
   2-hydroxy-atorvastatin-lactone / ortho-hydroxy-atorvastatin lactone [extracellular space] <-> 2-hydroxy-atorvastatin-lactone / ortho-hydroxy-atorvastatin lactone [periplasm]

27. 2-hydroxy S-ibuprofen-glucuronide diffusion extracellular to periplasm
   2-hydroxy S-ibuprofen-glucuronide [extracellular space] <-> 2-hydroxy S-ibuprofen-glucuronide [periplasm]

28. Glucuronate transport in via proton symport (in),2-hydroxy S-ibuprofen-glucuronide, periplasmatic
   2-hydroxy S-ibuprofen-glucuronide [periplasm] + H+ [periplasm] -> 2-hydroxy S-ibuprofen-glucuronide [cytosol] + H+ [cytosol]

29. beta-glucuronidase reaction product export,2-hydroxy-S-ibuprofen, periplasmatic
   2-hydroxy-S-ibuprofen [cytosol] -> 2-hydroxy-S-ibuprofen [periplasm]

30. 2-hydroxy-S-ibuprofen diffusion extracellular to periplasm
   2-hydroxy-S-ibuprofen [extracellular space] <-> 2-hydroxy-S-ibuprofen [periplasm]

31. 2-Hydroxyphenylacetate diffusion extracellular to periplasm
   2-Hydroxyphenylacetate [extracellular space] <-> 2-Hydroxyphenylacetate [periplasm]

32. 2-Hydroxyphenylacetate transport in via proton symport reversible, periplasmatic
   2-Hydroxyphenylacetate [periplasm] + H+ [periplasm] <-> 2-Hydroxyphenylacetate [cytosol] + H+ [cytosol]

33. 2-Oxobutanoate diffusion extracellular to periplasm
   2-Oxobutanoate [extracellular space] <-> 2-Oxobutanoate [periplasm]

34. 2-Oxobutanoate transport via proton symport, reversible, periplasmatic
   2-Oxobutanoate [periplasm] + H+ [periplasm] <-> 2-Oxobutanoate [cytosol] + H+ [cytosol]

35. 2-Hydroxy Carbamazepine Glucuronide diffusion extracellular to periplasm
   2-Hydroxy Carbamazepine Glucuronide [extracellular space] <-> 2-Hydroxy Carbamazepine Glucuronide [periplasm]

36. Glucuronate transport in via proton symport 2-Hydroxy Carbamazepine Glucuronide, periplasmatic
   2-Hydroxy Carbamazepine Glucuronide [periplasm] + H+ [periplasm] -> 2-Hydroxy Carbamazepine Glucuronide [cytosol] + H+ [cytosol]

37. beta-glucuronidase reaction product export 2-Hydroxycarbamazepine, periplasmatic
   2-Hydroxycarbamazepine [cytosol] -> 2-Hydroxycarbamazepine [periplasm]

38. 2-Hydroxycarbamazepine diffusion extracellular to periplasm
   2-Hydroxycarbamazepine [extracellular space] <-> 2-Hydroxycarbamazepine [periplasm]

39. 2-Hydroxymetronidazole Glucuronide diffusion extracellular to periplasm
   2-Hydroxymetronidazole Glucuronide [extracellular space] <-> 2-Hydroxymetronidazole Glucuronide [periplasm]

40. Glucuronate transport in via proton symport 2-Hydroxymetronidazole Glucuronide, periplasmatic
   2-Hydroxymetronidazole Glucuronide [periplasm] + H+ [periplasm] -> 2-Hydroxymetronidazole Glucuronide [cytosol] + H+ [cytosol]

41. beta-glucuronidase reaction product export 2-Hydroxymetronidazole, periplasmatic
   2-Hydroxymetronidazole [cytosol] -> 2-Hydroxymetronidazole [periplasm]

42. 2-Hydroxymetronidazole diffusion extracellular to periplasm
   2-Hydroxymetronidazole [extracellular space] <-> 2-Hydroxymetronidazole [periplasm]

43. 3-hydroxy S-ibuprofen-glucuronide diffusion extracellular to periplasm
   3-hydroxy S-ibuprofen-glucuronide [extracellular space] <-> 3-hydroxy S-ibuprofen-glucuronide [periplasm]

44. Glucuronate transport in via proton symport (in),3-hydroxy S-ibuprofen-glucuronide, periplasmatic
   3-hydroxy S-ibuprofen-glucuronide [periplasm] + H+ [periplasm] -> 3-hydroxy S-ibuprofen-glucuronide [cytosol] + H+ [cytosol]

45. beta-glucuronidase reaction product export,3-hydroxy S-ibuprofen, periplasmatic
   3-hydroxy S-ibuprofen [cytosol] -> 3-hydroxy S-ibuprofen [periplasm]

46. 3-hydroxy S-ibuprofen diffusion extracellular to periplasm
   3-hydroxy S-ibuprofen [extracellular space] <-> 3-hydroxy S-ibuprofen [periplasm]

47. beta-glucuronidase reaction product export 3-methoxy-acetaminophen, periplasmatic
   3-methoxy-acetaminophen [cytosol] -> 3-methoxy-acetaminophen [periplasm]

48. 3-methoxy-acetaminophen diffusion extracellular to periplasm
   3-methoxy-acetaminophen [extracellular space] <-> 3-methoxy-acetaminophen [periplasm]

49. 3-Hydroxy Carbamazepine Glucuronide diffusion extracellular to periplasm
   3-Hydroxy Carbamazepine Glucuronide [extracellular space] <-> 3-Hydroxy Carbamazepine Glucuronide [periplasm]

50. Glucuronate transport in via proton symport 3-Hydroxy Carbamazepine Glucuronide, periplasmatic
   3-Hydroxy Carbamazepine Glucuronide [periplasm] + H+ [periplasm] -> 3-Hydroxy Carbamazepine Glucuronide [cytosol] + H+ [cytosol]

51. beta-glucuronidase reaction product export 3-Hydroxycarbamazepine, periplasmatic
   3-Hydroxycarbamazepine [cytosol] -> 3-Hydroxycarbamazepine [periplasm]

52. 3-Hydroxycarbamazepine diffusion extracellular to periplasm
   3-Hydroxycarbamazepine [extracellular space] <-> 3-Hydroxycarbamazepine [periplasm]

53. 3-Hydroxydesloratadine Glucuronide diffusion extracellular to periplasm
   3-Hydroxydesloratadine Glucuronide [extracellular space] <-> 3-Hydroxydesloratadine Glucuronide [periplasm]

54. Glucuronate transport in via proton symport 3-Hydroxydesloratadine Glucuronide, periplasmatic
   3-Hydroxydesloratadine Glucuronide [periplasm] + H+ [periplasm] -> 3-Hydroxydesloratadine Glucuronide [cytosol] + H+ [cytosol]

55. beta-glucuronidase reaction product export 3-Hydroxydesloratadine, periplasmatic
   3-Hydroxydesloratadine [cytosol] -> 3-Hydroxydesloratadine [periplasm]

56. 3-Hydroxydesloratadine diffusion extracellular to periplasm
   3-Hydroxydesloratadine [extracellular space] <-> 3-Hydroxydesloratadine [periplasm]

57. 3-Hydroxy N-Desethylamiodarone Glucuronide (3-Hydroxy_MDEA_Glc) (M15) diffusion extracellular to periplasm
   3-Hydroxy N-Desethylamiodarone Glucuronide (3-Hydroxy_MDEA_Glc) (M15) [extracellular space] <-> 3-Hydroxy N-Desethylamiodarone Glucuronide (3-Hydroxy_MDEA_Glc) (M15) [periplasm]

58. Glucuronate transport in via proton symport 3-Hydroxy N-Desethylamiodarone Glucuronide (3-Hydroxy_MDEA_Glc) (M15), periplasmatic
   3-Hydroxy N-Desethylamiodarone Glucuronide (3-Hydroxy_MDEA_Glc) (M15) [periplasm] + H+ [periplasm] -> 3-Hydroxy N-Desethylamiodarone Glucuronide (3-Hydroxy_MDEA_Glc) (M15) [cytosol] + H+ [cytosol]

59. beta-glucuronidase reaction product export 3-Hydroxy N-Desethylamiodarone (3-Hydroxy_MDEA) (M8), periplasmatic
   3-Hydroxy N-Desethylamiodarone (3-Hydroxy_MDEA) (M8) [cytosol] -> 3-Hydroxy N-Desethylamiodarone (3-Hydroxy_MDEA) (M8) [periplasm]

60. 3-Hydroxy N-Desethylamiodarone (3-Hydroxy_MDEA) (M8) diffusion extracellular to periplasm
   3-Hydroxy N-Desethylamiodarone (3-Hydroxy_MDEA) (M8) [extracellular space] <-> 3-Hydroxy N-Desethylamiodarone (3-Hydroxy_MDEA) (M8) [periplasm]

61. 3-Hydroxymorphinan O-Glucuronide diffusion extracellular to periplasm
   3-Hydroxymorphinan O-Glucuronide [extracellular space] <-> 3-Hydroxymorphinan O-Glucuronide [periplasm]

62. Glucuronate transport in via proton symport 3-Hydroxymorphinan O-Glucuronide, periplasmatic
   3-Hydroxymorphinan O-Glucuronide [periplasm] + H+ [periplasm] -> 3-Hydroxymorphinan O-Glucuronide [cytosol] + H+ [cytosol]

63. beta-glucuronidase reaction product export 3-Hydroxymorphinan, periplasmatic
   3-Hydroxymorphinan [cytosol] -> 3-Hydroxymorphinan [periplasm]

64. 3-Hydroxymorphinan diffusion extracellular to periplasm
   3-Hydroxymorphinan [extracellular space] <-> 3-Hydroxymorphinan [periplasm]

65. 4-Aminobutanoate diffusion extracellular to periplasm
   4-Aminobutanoate [extracellular space] <-> 4-Aminobutanoate [periplasm]

66. 4-aminobutyrate reversible transport in via proton symport, irreversible, periplasmatic
   4-Aminobutanoate [periplasm] + H+ [periplasm] -> 4-Aminobutanoate [cytosol] + H+ [cytosol]

67. 4-aminobutyrate/glutamate antiport, periplasmatic
   4-Aminobutanoate [cytosol] + L-glutamate [periplasm] <-> 4-Aminobutanoate [periplasm] + L-glutamate [cytosol]

68. 4-Aminobenzoate diffusion extracellular to periplasm
   4-Aminobenzoate [extracellular space] <-> 4-Aminobenzoate [periplasm]

69. 4-aminobenzoic acid transport via proton symport, periplasmatic
   4-Aminobenzoate [periplasm] + H+ [periplasm] -> 4-Aminobenzoate [cytosol] + H+ [cytosol]

70. 4-Dehydroxytempol 1-O-Glucuronide diffusion extracellular to periplasm
   4-Dehydroxytempol 1-O-Glucuronide [extracellular space] <-> 4-Dehydroxytempol 1-O-Glucuronide [periplasm]

71. Glucuronate transport in via proton symport 4-Dehydroxytempol 1-O-Glucuronide, periplasmatic
   4-Dehydroxytempol 1-O-Glucuronide [periplasm] + H+ [periplasm] -> 4-Dehydroxytempol 1-O-Glucuronide [cytosol] + H+ [cytosol]

72. beta-glucuronidase reaction product export 4-Dehydroxytempol, periplasmatic
   4-Dehydroxytempol [cytosol] -> 4-Dehydroxytempol [periplasm]

73. 4-Dehydroxytempol diffusion extracellular to periplasm
   4-Dehydroxytempol [extracellular space] <-> 4-Dehydroxytempol [periplasm]

74. 4-OH-midazolam-glucuronide diffusion extracellular to periplasm
   4-OH-midazolam-glucuronide [extracellular space] <-> 4-OH-midazolam-glucuronide [periplasm]

75. Glucuronate transport in via proton symport 4-OH-midazolam-glucuronide, periplasmatic
   4-OH-midazolam-glucuronide [periplasm] + H+ [periplasm] -> 4-OH-midazolam-glucuronide [cytosol] + H+ [cytosol]

76. beta-glucuronidase reaction product export 4-OH-midazolam, periplasmatic
   4-OH-midazolam [cytosol] -> 4-OH-midazolam [periplasm]

77. 4-OH-midazolam diffusion extracellular to periplasm
   4-OH-midazolam [extracellular space] <-> 4-OH-midazolam [periplasm]

78. 4-Hydroxydiclofenac Glucuronide diffusion extracellular to periplasm
   4-Hydroxydiclofenac Glucuronide [extracellular space] <-> 4-Hydroxydiclofenac Glucuronide [periplasm]

79. Glucuronate transport in via proton symport 4-Hydroxydiclofenac Glucuronide, periplasmatic
   4-Hydroxydiclofenac Glucuronide [periplasm] + H+ [periplasm] -> 4-Hydroxydiclofenac Glucuronide [cytosol] + H+ [cytosol]

80. beta-glucuronidase reaction product export 4-Hydroxydiclofenac, periplasmatic
   4-Hydroxydiclofenac [cytosol] -> 4-Hydroxydiclofenac [periplasm]

81. 4-Hydroxydiclofenac diffusion extracellular to periplasm
   4-Hydroxydiclofenac [extracellular space] <-> 4-Hydroxydiclofenac [periplasm]

82. 4-Hydroxybenzyl Ketoprofen Glucuronide diffusion extracellular to periplasm
   4-Hydroxybenzyl Ketoprofen Glucuronide [extracellular space] <-> 4-Hydroxybenzyl Ketoprofen Glucuronide [periplasm]

83. Glucuronate transport in via proton symport 4-Hydroxybenzyl Ketoprofen Glucuronide, periplasmatic
   4-Hydroxybenzyl Ketoprofen Glucuronide [periplasm] + H+ [periplasm] -> 4-Hydroxybenzyl Ketoprofen Glucuronide [cytosol] + H+ [cytosol]

84. beta-glucuronidase reaction product export 4-Hydroxybenzyl Ketoprofen, periplasmatic
   4-Hydroxybenzyl Ketoprofen [cytosol] -> 4-Hydroxybenzyl Ketoprofen [periplasm]

85. 4-Hydroxybenzyl Ketoprofen diffusion extracellular to periplasm
   4-Hydroxybenzyl Ketoprofen [extracellular space] <-> 4-Hydroxybenzyl Ketoprofen [periplasm]

86. 4-Hydroxy Levamisole Glucuronide diffusion extracellular to periplasm
   4-Hydroxy Levamisole Glucuronide [extracellular space] <-> 4-Hydroxy Levamisole Glucuronide [periplasm]

87. Glucuronate transport in via proton symport 4-Hydroxy Levamisole Glucuronide, periplasmatic
   4-Hydroxy Levamisole Glucuronide [periplasm] + H+ [periplasm] -> 4-Hydroxy Levamisole Glucuronide [cytosol] + H+ [cytosol]

88. beta-glucuronidase reaction product export 4-Hydroxy Levamisole (M1), periplasmatic
   4-Hydroxy Levamisole (M1) [cytosol] -> 4-Hydroxy Levamisole (M1) [periplasm]

89. 4-Hydroxy Levamisole (M1) diffusion extracellular to periplasm
   4-Hydroxy Levamisole (M1) [extracellular space] <-> 4-Hydroxy Levamisole (M1) [periplasm]

90. 4-Hydroxymethamphetamine Glucuronide diffusion extracellular to periplasm
   4-Hydroxymethamphetamine Glucuronide [extracellular space] <-> 4-Hydroxymethamphetamine Glucuronide [periplasm]

91. Glucuronate transport in via proton symport 4-Hydroxymethamphetamine Glucuronide, periplasmatic
   4-Hydroxymethamphetamine Glucuronide [periplasm] + H+ [periplasm] -> 4-Hydroxymethamphetamine Glucuronide [cytosol] + H+ [cytosol]

92. beta-glucuronidase reaction product export 4-Hydroxymethamphetamine, periplasmatic
   4-Hydroxymethamphetamine [cytosol] -> 4-Hydroxymethamphetamine [periplasm]

93. 4-Hydroxymethamphetamine diffusion extracellular to periplasm
   4-Hydroxymethamphetamine [extracellular space] <-> 4-Hydroxymethamphetamine [periplasm]

94. 4-Hydroxypropranolol Glucuronide diffusion extracellular to periplasm
   4-Hydroxypropranolol Glucuronide [extracellular space] <-> 4-Hydroxypropranolol Glucuronide [periplasm]

95. Glucuronate transport in via proton symport 4-Hydroxypropranolol Glucuronide, periplasmatic
   4-Hydroxypropranolol Glucuronide [periplasm] + H+ [periplasm] -> 4-Hydroxypropranolol Glucuronide [cytosol] + H+ [cytosol]

96. beta-glucuronidase reaction product export 4-Hydroxypropanolol, periplasmatic
   4-Hydroxypropanolol [cytosol] -> 4-Hydroxypropanolol [periplasm]

97. 4-Hydroxypropanolol diffusion extracellular to periplasm
   4-Hydroxypropanolol [extracellular space] <-> 4-Hydroxypropanolol [periplasm]

98. 4-Hydroxy Triazolam Glucuronide diffusion extracellular to periplasm
   4-Hydroxy Triazolam Glucuronide [extracellular space] <-> 4-Hydroxy Triazolam Glucuronide [periplasm]

99. Glucuronate transport in via proton symport 4-Hydroxy Triazolam Glucuronide, periplasmatic
   4-Hydroxy Triazolam Glucuronide [periplasm] + H+ [periplasm] -> 4-Hydroxy Triazolam Glucuronide [cytosol] + H+ [cytosol]

100. beta-glucuronidase reaction product export 4-Hydroxytriazolam, periplasmatic
   4-Hydroxytriazolam [cytosol] -> 4-Hydroxytriazolam [periplasm]

101. 4-Hydroxytriazolam diffusion extracellular to periplasm
   4-Hydroxytriazolam [extracellular space] <-> 4-Hydroxytriazolam [periplasm]

102. 4-Hydroxyvoriconazole Glucuronide diffusion extracellular to periplasm
   4-Hydroxyvoriconazole Glucuronide [extracellular space] <-> 4-Hydroxyvoriconazole Glucuronide [periplasm]

103. Glucuronate transport in via proton symport 4-Hydroxyvoriconazole Glucuronide, periplasmatic
   4-Hydroxyvoriconazole Glucuronide [periplasm] + H+ [periplasm] -> 4-Hydroxyvoriconazole Glucuronide [cytosol] + H+ [cytosol]

104. beta-glucuronidase reaction product export 4-Hydroxyvoriconazole, periplasmatic
   4-Hydroxyvoriconazole [cytosol] -> 4-Hydroxyvoriconazole [periplasm]

105. 4-Hydroxyvoriconazole diffusion extracellular to periplasm
   4-Hydroxyvoriconazole [extracellular space] <-> 4-Hydroxyvoriconazole [periplasm]

106. 5-aminosalicylic acid (Mesalamine) diffusion extracellular to periplasm
   5-Aminosalicylic Acid (Mesalamine) [extracellular space] <-> 5-Aminosalicylic Acid (Mesalamine) [periplasm]

107. 5-aminosalicylic acid permease, periplasmatic
   5-Aminosalicylic Acid (Mesalamine) [periplasm] <-> 5-Aminosalicylic Acid (Mesalamine) [cytosol]

108. 5-Fluorouracil diffusion extracellular to periplasm
   5-Fluorouracil [extracellular space] <-> 5-Fluorouracil [periplasm]

109. 5-Fluorouracil transport via Faciliated Diffusion, periplasmatic
   5-Fluorouracil [periplasm] <-> 5-Fluorouracil [cytosol]

110. 5-Methyltetrahydrofolate diffusion extracellular to periplasm
   5-Methyltetrahydrofolate [extracellular space] <-> 5-Methyltetrahydrofolate [periplasm]

111. 5-hydroxy-fluvastatin-glucuronide diffusion extracellular to periplasm
   5-hydroxy-fluvastatin-glucuronide [extracellular space] <-> 5-hydroxy-fluvastatin-glucuronide [periplasm]

112. Glucuronate transport in via proton symport 5-hydroxy-fluvastatin-glucuronide, periplasmatic
   5-hydroxy-fluvastatin-glucuronide [periplasm] + H+ [periplasm] -> 5-hydroxy-fluvastatin-glucuronide [cytosol] + H+ [cytosol]

113. beta-glucuronidase reaction product export 5-hydroxy-fluvastatin, periplasmatic
   5-hydroxy-fluvastatin [cytosol] -> 5-hydroxy-fluvastatin [periplasm]

114. 5-hydroxy-fluvastatin diffusion extracellular to periplasm
   5-hydroxy-fluvastatin [extracellular space] <-> 5-hydroxy-fluvastatin [periplasm]

115. 5-Hydroxy-Sulfapyridine-O-Glucuronide diffusion extracellular to periplasm
   5-Hydroxy-Sulfapyridine-O-Glucuronide [extracellular space] <-> 5-Hydroxy-Sulfapyridine-O-Glucuronide [periplasm]

116. Glucuronate transport in via proton symport 5-Hydroxy-Sulfapyridine-O-Glucuronide, periplasmatic
   5-Hydroxy-Sulfapyridine-O-Glucuronide [periplasm] + H+ [periplasm] -> 5-Hydroxy-Sulfapyridine-O-Glucuronide [cytosol] + H+ [cytosol]

117. beta-glucuronidase reaction product export 5-Hydroxy-Sulfapyridine, periplasmatic
   5-Hydroxy-Sulfapyridine [cytosol] -> 5-Hydroxy-Sulfapyridine [periplasm]

118. 5-Hydroxy-Sulfapyridine diffusion extracellular to periplasm
   5-Hydroxy-Sulfapyridine [extracellular space] <-> 5-Hydroxy-Sulfapyridine [periplasm]

119. 6-beta-OH-gliclazide-glucuronide diffusion extracellular to periplasm
   6-beta-OH-gliclazide-glucuronide [extracellular space] <-> 6-beta-OH-gliclazide-glucuronide [periplasm]

120. Glucuronate transport in via proton symport 6-beta-OH-gliclazide-glucuronide, periplasmatic
   6-beta-OH-gliclazide-glucuronide [periplasm] + H+ [periplasm] -> 6-beta-OH-gliclazide-glucuronide [cytosol] + H+ [cytosol]

121. beta-glucuronidase reaction product export 6-beta-OH-gliclazide, periplasmatic
   6-beta-OH-gliclazide [cytosol] -> 6-beta-OH-gliclazide [periplasm]

122. 6-beta-OH-gliclazide diffusion extracellular to periplasm
   6-beta-OH-gliclazide [extracellular space] <-> 6-beta-OH-gliclazide [periplasm]

123. 6-hydroxy-fluvastatin-glucuronide diffusion extracellular to periplasm
   6-hydroxy-fluvastatin-glucuronide [extracellular space] <-> 6-hydroxy-fluvastatin-glucuronide [periplasm]

124. Glucuronate transport in via proton symport 6-hydroxy-fluvastatin-glucuronide, periplasmatic
   6-hydroxy-fluvastatin-glucuronide [periplasm] + H+ [periplasm] -> 6-hydroxy-fluvastatin-glucuronide [cytosol] + H+ [cytosol]

125. beta-glucuronidase reaction product export 6-hydroxy-fluvastatin, periplasmatic
   6-hydroxy-fluvastatin [cytosol] -> 6-hydroxy-fluvastatin [periplasm]

126. 6-hydroxy-fluvastatin diffusion extracellular to periplasm
   6-hydroxy-fluvastatin [extracellular space] <-> 6-hydroxy-fluvastatin [periplasm]

127. 7-Aminoclonazepam diffusion extracellular to periplasm
   7-Aminoclonazepam [extracellular space] <-> 7-Aminoclonazepam [periplasm]

128. 7-beta-OH-gliclazide-glucuronide diffusion extracellular to periplasm
   7-beta-OH-gliclazide-glucuronide [extracellular space] <-> 7-beta-OH-gliclazide-glucuronide [periplasm]

129. Glucuronate transport in via proton symport (in),7-beta-OH-gliclazide-glucuronide, periplasmatic
   7-beta-OH-gliclazide-glucuronide [periplasm] + H+ [periplasm] -> 7-beta-OH-gliclazide-glucuronide [cytosol] + H+ [cytosol]

130. beta-glucuronidase reaction product export,7-beta-OH-gliclazide, periplasmatic
   7-beta-OH-gliclazide [cytosol] -> 7-beta-OH-gliclazide [periplasm]

131. 7-beta-OH-gliclazide diffusion extracellular to periplasm
   7-beta-OH-gliclazide [extracellular space] <-> 7-beta-OH-gliclazide [periplasm]

132. 7-Dehydrochenodeoxycholate diffusion extracellular to periplasm
   7-Dehydrochenodeoxycholate [extracellular space] <-> 7-Dehydrochenodeoxycholate [periplasm]

133. 3alpha,12alpha-Dihydroxy-7-oxo-5beta-cholanate diffusion extracellular to periplasm
   3alpha,12alpha-Dihydroxy-7-oxo-5beta-cholanate [extracellular space] <-> 3alpha,12alpha-Dihydroxy-7-oxo-5beta-cholanate [periplasm]

134. Bile acid transport, 7-Dehydrocholate, periplasmatic
   3alpha,12alpha-Dihydroxy-7-oxo-5beta-cholanate [periplasm] + H+ [periplasm] <-> 3alpha,12alpha-Dihydroxy-7-oxo-5beta-cholanate [cytosol] + H+ [cytosol]

135. 7-hydroxy-Efavirenz Glucuronide diffusion extracellular to periplasm
   7-hydroxy-Efavirenz Glucuronide [extracellular space] <-> 7-hydroxy-Efavirenz Glucuronide [periplasm]

136. Glucuronate transport in via proton symport 7-hydroxy-Efavirenz Glucuronide, periplasmatic
   7-hydroxy-Efavirenz Glucuronide [periplasm] + H+ [periplasm] -> 7-hydroxy-Efavirenz Glucuronide [cytosol] + H+ [cytosol]

137. beta-glucuronidase reaction product export 7-hydroxy-Efavirenz, periplasmatic
   7-hydroxy-Efavirenz [cytosol] -> 7-hydroxy-Efavirenz [periplasm]

138. 7-hydroxy-Efavirenz diffusion extracellular to periplasm
   7-hydroxy-Efavirenz [extracellular space] <-> 7-hydroxy-Efavirenz [periplasm]

139. 8,14-Dihydroxyefavirenz Glucuronide diffusion extracellular to periplasm
   8,14-Dihydroxyefavirenz Glucuronide [extracellular space] <-> 8,14-Dihydroxyefavirenz Glucuronide [periplasm]

140. Glucuronate transport in via proton symport 8 14-Dihydroxyefavirenz Glucuronide, periplasmatic
   8,14-Dihydroxyefavirenz Glucuronide [periplasm] + H+ [periplasm] -> 8,14-Dihydroxyefavirenz Glucuronide [cytosol] + H+ [cytosol]

141. beta-glucuronidase reaction product export 8 14-Dihydroxyefavirenz, periplasmatic
   8,14-Dihydroxyefavirenz [cytosol] -> 8,14-Dihydroxyefavirenz [periplasm]

142. 8,14-Dihydroxyefavirenz diffusion extracellular to periplasm
   8,14-Dihydroxyefavirenz [extracellular space] <-> 8,14-Dihydroxyefavirenz [periplasm]

143. 8-hydroxy-Efavirenz Glucuronide diffusion extracellular to periplasm
   8-hydroxy-Efavirenz Glucuronide [extracellular space] <-> 8-hydroxy-Efavirenz Glucuronide [periplasm]

144. Glucuronate transport in via proton symport 8-hydroxy-Efavirenz Glucuronide, periplasmatic
   8-hydroxy-Efavirenz Glucuronide [periplasm] + H+ [periplasm] -> 8-hydroxy-Efavirenz Glucuronide [cytosol] + H+ [cytosol]

145. beta-glucuronidase reaction product export 8-hydroxy-Efavirenz, periplasmatic
   8-hydroxy-Efavirenz [cytosol] -> 8-hydroxy-Efavirenz [periplasm]

146. 8-hydroxy-Efavirenz diffusion extracellular to periplasm
   8-hydroxy-Efavirenz [extracellular space] <-> 8-hydroxy-Efavirenz [periplasm]

147. N-Acetyl-5-Aminosalicylic Acid permease, periplasmatic
   N-Acetyl-5-Aminosalicylic Acid [cytosol] <-> N-Acetyl-5-Aminosalicylic Acid [periplasm]

148. N-Acetyl-5-Aminosalicylic Acid diffusion extracellular to periplasm
   N-Acetyl-5-Aminosalicylic Acid [extracellular space] <-> N-Acetyl-5-Aminosalicylic Acid [periplasm]

149. acetoacetate diffusion extracellular to periplasm
   Acetoacetate [extracellular space] <-> Acetoacetate [periplasm]

150. Acetoacetate Transport via Proton Symport, periplasmatic
   Acetoacetate [periplasm] + H+ [periplasm] <-> Acetoacetate [cytosol] + H+ [cytosol]

151. acetaldehyde diffusion extracellular to periplasm
   Acetaldehyde [extracellular space] <-> Acetaldehyde [periplasm]

152. Acetaldehyde Reversible Transport, periplasmatic
   Acetaldehyde [periplasm] <-> Acetaldehyde [cytosol]

153. N-acetyl-D-glucosamine diffusion extracellular to periplasm
   N-acetyl-D-glucosamine [extracellular space] <-> N-acetyl-D-glucosamine [periplasm]

154. N-Acetyl-D-glucosamine transport via PEP:Pyr PTS, periplasmatic
   N-acetyl-D-glucosamine [periplasm] + Phosphoenolpyruvate [cytosol] -> N-acetyl-D-glucosamine 6-phosphate(2-) [cytosol] + Pyruvate [cytosol]

155. N-Acetylisoniazid permease, periplasmatic
   N-Acetylisoniazid [cytosol] <-> N-Acetylisoniazid [periplasm]

156. N-Acetylisoniazid diffusion extracellular to periplasm
   N-Acetylisoniazid [extracellular space] <-> N-Acetylisoniazid [periplasm]

157. Acetaminophen glucuronide diffusion extracellular to periplasm
   Acetaminophen glucuronide [extracellular space] <-> Acetaminophen glucuronide [periplasm]

158. Glucuronate transport in via proton symport Acetaminophen glucuronide, periplasmatic
   Acetaminophen glucuronide [periplasm] + H+ [periplasm] -> Acetaminophen glucuronide [cytosol] + H+ [cytosol]

159. Acetaminophen Glucuronide diffusion extracellular to periplasm
   Acetaminophen Glucuronide [extracellular space] <-> Acetaminophen Glucuronide [periplasm]

160. Glucuronate transport in via proton symport Acetaminophen Glucuronide, periplasmatic
   Acetaminophen Glucuronide [periplasm] + H+ [periplasm] -> Acetaminophen Glucuronide [cytosol] + H+ [cytosol]

161. beta-glucuronidase reaction product export Acetaminophen, periplasmatic
   acetaminophen/ paracetamol [cytosol] -> acetaminophen/ paracetamol [periplasm]

162. acetaminophen/ paracetamol diffusion extracellular to periplasm
   acetaminophen/ paracetamol [extracellular space] <-> acetaminophen/ paracetamol [periplasm]

163. Acetyl 4-Aminobenzoylglycine Glucuronide diffusion extracellular to periplasm
   Acetyl 4-Aminobenzoylglycine Glucuronide [extracellular space] <-> Acetyl 4-Aminobenzoylglycine Glucuronide [periplasm]

164. Glucuronate transport in via proton symport Acetyl 4-Aminobenzoylglycine Glucuronide, periplasmatic
   Acetyl 4-Aminobenzoylglycine Glucuronide [periplasm] + H+ [periplasm] -> Acetyl 4-Aminobenzoylglycine Glucuronide [cytosol] + H+ [cytosol]

165. beta-glucuronidase reaction product export Acetyl 4-Aminobenzoylglycine, periplasmatic
   Acetyl 4-Aminobenzoylglycine [cytosol] -> Acetyl 4-Aminobenzoylglycine [periplasm]

166. Acetyl 4-Aminobenzoylglycine diffusion extracellular to periplasm
   Acetyl 4-Aminobenzoylglycine [extracellular space] <-> Acetyl 4-Aminobenzoylglycine [periplasm]

167. acetate diffusion extracellular to periplasm
   Acetate [extracellular space] <-> Acetate [periplasm]

168. acetate transporter, periplasmatic
   Acetate [periplasm] <-> Acetate [cytosol]

169. Adenosine diffusion extracellular to periplasm
   Adenosine [extracellular space] <-> Adenosine [periplasm]

170. Adenosine Transport Cnt3, periplasmatic
   Adenosine [periplasm] + H+ [periplasm] <-> Adenosine [cytosol] + H+ [cytosol]

171. Adenosylcobalamin diffusion extracellular to periplasm
   Adenosylcobalamin [extracellular space] <-> Adenosylcobalamin [periplasm]

172. Adenosylcobalamin transport via ABC system, periplasmatic
   Adenosylcobalamin [periplasm] + ATP [cytosol] + H2O [cytosol] -> Adenosylcobalamin [cytosol] + ADP [cytosol] + H+ [cytosol] + phosphate [cytosol]

173. Release of B12 by SIMPle Diffusion, periplasmatic
   Adenosylcobalamin [cytosol] -> Adenosylcobalamin [periplasm]

174. 2-Oxoglutarate diffusion extracellular to periplasm
   2-Oxoglutarate [extracellular space] <-> 2-Oxoglutarate [periplasm]

175. 2-oxoglutarate reversible transport via symport, periplasmatic
   2-Oxoglutarate [periplasm] + H+ [periplasm] <-> 2-Oxoglutarate [cytosol] + H+ [cytosol]

176. L-alanyl-L-aspartate diffusion extracellular to periplasm
   L-alanyl-L-aspartate [extracellular space] <-> L-alanyl-L-aspartate [periplasm]

177. L-alanyl-L-aspartate transport via ABC system, periplasmatic
   L-alanyl-L-aspartate [periplasm] + ATP [cytosol] + H2O [cytosol] -> ADP [cytosol] + L-alanyl-L-aspartate [cytosol] + H+ [cytosol] + phosphate [cytosol]

178. L-alanyl-L-glutamine diffusion extracellular to periplasm
   L-alanyl-L-glutamine [extracellular space] <-> L-alanyl-L-glutamine [periplasm]

179. L-alanyl-L-glutamine transport via ABC system, periplasmatic
   L-alanyl-L-glutamine [periplasm] + ATP [cytosol] + H2O [cytosol] -> ADP [cytosol] + L-alanyl-L-glutamine [cytosol] + H+ [cytosol] + phosphate [cytosol]

180. L-alanyl-L-glutamate diffusion extracellular to periplasm
   L-alanyl-L-glutamate [extracellular space] <-> L-alanyl-L-glutamate [periplasm]

181. L-alanyl-L-glutamate transport via ABC system, periplasmatic
   L-alanyl-L-glutamate [periplasm] + ATP [cytosol] + H2O [cytosol] -> ADP [cytosol] + L-alanyl-L-glutamate [cytosol] + H+ [cytosol] + phosphate [cytosol]

182. L-alanylglycine diffusion extracellular to periplasm
   L-alanylglycine [extracellular space] <-> L-alanylglycine [periplasm]

183. L-alanylglycine transport via ABC system, periplasmatic
   L-alanylglycine [periplasm] + ATP [cytosol] + H2O [cytosol] -> ADP [cytosol] + L-alanylglycine [cytosol] + H+ [cytosol] + phosphate [cytosol]

184. L-alanyl-L-histidine diffusion extracellular to periplasm
   L-alanyl-L-histidine [extracellular space] <-> L-alanyl-L-histidine [periplasm]

185. L-alanyl-L-histidine transport via ABC system, periplasmatic
   L-alanyl-L-histidine [periplasm] + ATP [cytosol] + H2O [cytosol] -> ADP [cytosol] + L-alanyl-L-histidine [cytosol] + H+ [cytosol] + phosphate [cytosol]

186. L-alanyl-L-leucine diffusion extracellular to periplasm
   L-alanyl-L-leucine [extracellular space] <-> L-alanyl-L-leucine [periplasm]

187. L-alanyl-L-leucine transport via ABC system, periplasmatic
   L-alanyl-L-leucine [periplasm] + ATP [cytosol] + H2O [cytosol] -> ADP [cytosol] + L-alanyl-L-leucine [cytosol] + H+ [cytosol] + phosphate [cytosol]

188. L-alanyl-L-threonine diffusion extracellular to periplasm
   L-alanyl-L-threonine [extracellular space] <-> L-alanyl-L-threonine [periplasm]

189. L-alanyl-L-threonine transport via ABC system, periplasmatic
   L-alanyl-L-threonine [periplasm] + ATP [cytosol] + H2O [cytosol] -> ADP [cytosol] + L-alanyl-L-threonine [cytosol] + H+ [cytosol] + phosphate [cytosol]

190. D-alanine diffusion extracellular to periplasm
   D-alanine [extracellular space] <-> D-alanine [periplasm]

191. D-Alanine Transport via Proton Symport, periplasmatic
   D-alanine [periplasm] + H+ [periplasm] <-> D-alanine [cytosol] + H+ [cytosol]

192. L-alanine diffusion extracellular to periplasm
   L-alanine [extracellular space] <-> L-alanine [periplasm]

193. Transport of Alanine via Pat4, periplasmatic
   L-alanine [periplasm] <-> L-alanine [cytosol]

194. L-alanine transport in via proton symport, periplasmatic
   L-alanine [periplasm] + H+ [periplasm] -> L-alanine [cytosol] + H+ [cytosol]

195. Allantoin diffusion extracellular to periplasm
   Allantoin [extracellular space] <-> Allantoin [periplasm]

196. Allatoin transport in via proton symport, periplasmatic
   Allantoin [periplasm] + H+ [periplasm] <-> Allantoin [cytosol] + H+ [cytosol]

197. 4-Hydroxyalprazolam Glucuronide diffusion extracellular to periplasm
   4-Hydroxyalprazolam Glucuronide [extracellular space] <-> 4-Hydroxyalprazolam Glucuronide [periplasm]

198. Glucuronate transport in via proton symport 4-Hydroxyalprazolam Glucuronide, periplasmatic
   4-Hydroxyalprazolam Glucuronide [periplasm] + H+ [periplasm] -> 4-Hydroxyalprazolam Glucuronide [cytosol] + H+ [cytosol]

199. beta-glucuronidase reaction product export 4-Hydroxyalprazolam, periplasmatic
   4-Hydroxyalprazolam [cytosol] -> 4-Hydroxyalprazolam [periplasm]

200. 4-Hydroxyalprazolam diffusion extracellular to periplasm
   4-Hydroxyalprazolam [extracellular space] <-> 4-Hydroxyalprazolam [periplasm]

201. Alpha-Hydroxyalprazolam Glucuronide diffusion extracellular to periplasm
   Alpha-Hydroxyalprazolam Glucuronide [extracellular space] <-> Alpha-Hydroxyalprazolam Glucuronide [periplasm]

202. Glucuronate transport in via proton symport Alpha-Hydroxyalprazolam Glucuronide, periplasmatic
   Alpha-Hydroxyalprazolam Glucuronide [periplasm] + H+ [periplasm] -> Alpha-Hydroxyalprazolam Glucuronide [cytosol] + H+ [cytosol]

203. beta-glucuronidase reaction product export Alpha-Hydroxyalprazolam, periplasmatic
   Alpha-Hydroxyalprazolam [cytosol] -> Alpha-Hydroxyalprazolam [periplasm]

204. Alpha-Hydroxyalprazolam diffusion extracellular to periplasm
   Alpha-Hydroxyalprazolam [extracellular space] <-> Alpha-Hydroxyalprazolam [periplasm]

205. Desmethylalfentanil Glucuronide (AM14 Glucuronide) diffusion extracellular to periplasm
   Desmethylalfentanil Glucuronide (AM14 Glucuronide) [extracellular space] <-> Desmethylalfentanil Glucuronide (AM14 Glucuronide) [periplasm]

206. Glucuronate transport in via proton symport Desmethylalfentanil Glucuronide (AM14 Glucuronide), periplasmatic
   Desmethylalfentanil Glucuronide (AM14 Glucuronide) [periplasm] + H+ [periplasm] -> Desmethylalfentanil Glucuronide (AM14 Glucuronide) [cytosol] + H+ [cytosol]

207. beta-glucuronidase reaction product export Desmethylalfentanil (AM14), periplasmatic
   Desmethylalfentanil (AM14) [cytosol] -> Desmethylalfentanil (AM14) [periplasm]

208. Desmethylalfentanil (AM14) diffusion extracellular to periplasm
   Desmethylalfentanil (AM14) [extracellular space] <-> Desmethylalfentanil (AM14) [periplasm]

209. beta-glucuronidase reaction product export AM1c (cyclosporine), periplasmatic
   AM1c (cyclosporine) [cytosol] -> AM1c (cyclosporine) [periplasm]

210. AM1c (cyclosporine) diffusion extracellular to periplasm
   AM1c (cyclosporine) [extracellular space] <-> AM1c (cyclosporine) [periplasm]

211. AM1c-glucuronide (cyclosporine) diffusion extracellular to periplasm
   AM1c-glucuronide (cyclosporine) [extracellular space] <-> AM1c-glucuronide (cyclosporine) [periplasm]

212. Glucuronate transport in via proton symport AM1c-glucuronide (cyclosporine), periplasmatic
   AM1c-glucuronide (cyclosporine) [periplasm] + H+ [periplasm] -> AM1c-glucuronide (cyclosporine) [cytosol] + H+ [cytosol]

213. N-(4-Hydroxyphenyl)Propanamide Glucuronide (AM5 Glucuronide) diffusion extracellular to periplasm
   N-(4-Hydroxyphenyl)Propanamide Glucuronide (AM5 Glucuronide) [extracellular space] <-> N-(4-Hydroxyphenyl)Propanamide Glucuronide (AM5 Glucuronide) [periplasm]